Taurine and hypotaurine metabolism in Lactiplantibacillus plantarum
Subsystem of Lactobacillus plantarum strain NAB2 (Tjmoutinho/Lactobacillus), a genome-scale metabolic model of Lactiplantibacillus plantarum. It holds 3 reactions and 6 genes.
The model file names no subsystems; reactions are grouped by the subsystem or pathway that their identifiers have in BiGG, VMH, KEGG or MetaCyc, so a group may be only a fragment of its pathway.

1. ATP:acetate phosphotransferase, EC 2.7.2.1, 2.7.2.15
   ATP + Acetate <-> ADP + Acetylphosphate  (cytosol)
   Genes: 1590_._200_._peg_._160 or 1590_._200_._peg_._1667 or 1590_._200_._peg_._3512

2. acetyl-CoA:phosphate acetyltransferase, EC 2.3.1.8
   Phosphate + Acetyl-CoA <-> CoA + Acetylphosphate  (cytosol)
   Genes: 1590_._200_._peg_._1956

3. L-arginine:taurine amidinotransferase, EC 2.1.4.1
   L-Arginine + Taurine <-> Ornithine + Taurocyamine  (cytosol)
   Genes: 1590_._200_._peg_._2402 or 1590_._200_._peg_._3310